Universal-model-MNXref-all (YunliEricHsieh/IMIC): Reactions with no subsystem (part 215 of 226)
Organism: an organism or community that the file does not name
64337 reactions.

60623. MNXR192416_c
   4,5-dihydroxy-2,3-pentanedione <-> (2R,4S)-2-methyl-2,4-dihydroxydihydrofuran-3-one  (cytosol)

60624. MNXR192417_c
   (S)-4,5-dihydroxypentane-2,3-dione <-> (2R,4S)-2-methyl-2,4-dihydroxydihydrofuran-3-one  (cytosol)

60625. MNXR178468_c
   (S)-4,5-dihydroxypentane-2,3-dione + G6799-MONOMER <-> CPLX0-7749  (cytosol)

60626. MNXR114482_c
   H(+) + acarbose 7(IV)-phosphate + ADP <-> ATP + acarbose  (cytosol)

60627. MNXR114603_c
   acarbose 7(IV)-phosphate <-> acarbose  (cytosol)

60628. MNXR114527_c
   GDP + Gentamicin C 2''-phosphate <-> GTP + gentamicin C  (cytosol)

60629. MNXR114553_c
   cetoniacytone A <-> Cetoniacytone B  (cytosol)

60630. MNXR114565_c
   3 H(+) + 6'-Oxokanamycin X + H2O2 <-> kanamycin X + O2  (cytosol)

60631. MNXR114566_c
   4 H(+) + 6'-Oxokanamycin C + H2O2 <-> kanamycin C + O2  (cytosol)

60632. MNXR114585_c
   5'''-epi-Lividomycin B <-> Paromomycin II  (cytosol)

60633. MNXR114584_c
   paromomycin <-> Paromomycin II  (cytosol)

60634. MNXR114586_c
   5'''-epi-Lividomycin B <-> lividomycin B  (cytosol)

60635. MNXR114594_c
   2 H(+) + FADH2 + 6'-Oxo-G418 <-> FAD + Antibiotic G-418  (cytosol)

60636. MNXR114627_c
   D-erythrulose 1-phosphate <-> L-erythrulose 1-phosphate  (cytosol)

60637. MNXR114755_c
   H(+) + ADP + L-erythrulose 1-phosphate <-> ATP + L-erythrulose  (cytosol)

60638. MNXR170843_c
   H(+) + 3-oxoisoapionate <-> CO2 + L-erythrulose  (cytosol)

60639. MNXR114659_c
   3,4-Dihydro-2-methylene-3-oxo-2H-1,4-benzoxazine-5-carboxylate <-> 3-(1-carboxyvinyloxy)anthranilate  (cytosol)

60640. MNXR114660_c
   3,4-Dihydro-2-methylene-3-oxo-2H-1,4-benzoxazine-5-carboxylate <-> 3,4-Dihydro-7-hydroxy-2-methylene-3-oxo-2H-1,4-benzoxazine-5-carboxylate  (cytosol)

60641. MNXR114661_c
   3,4-Dihydro-7-hydroxy-2-methylene-3-oxo-2H-1,4-benzoxazine-5-carboxylate <-> 3,4-dihydro-7-methoxy-2-methylene-3-oxo-2H-1,4-benzoxazine-5-carboxylic acid  (cytosol)

60642. MNXR114662_c
   3,4-Dihydro-7-methoxy-2-methylene-3-oxo-2H-1,4-benzoxazine-5-carbonyl-CoA <-> 3,4-dihydro-7-methoxy-2-methylene-3-oxo-2H-1,4-benzoxazine-5-carboxylic acid  (cytosol)

60643. MNXR114666_c
   (S)-beta-Tyrosyl-[pcp] <-> 3-(4-Hydroxyphenyl)-3-oxopropanoyl-[pcp]  (cytosol)

60644. MNXR114699_c
   diphosphate + GDP-valienol <-> H(+) + GTP + valienol 1-phosphate  (cytosol)

60645. MNXR114793_c
   2 H(+) + valienol 1-phosphate <-> Valienol 7-phosphate  (cytosol)

60646. MNXR114728_c
   NDP-2,6-dideoxy-D-glycero-hex-2-enos-4-ulose <-> NDP-4-oxo-6-deoxy-D-mannose  (cytosol)

60647. MNXR114729_c
   NDP-2,6-dideoxy-D-glycero-hex-2-enos-4-ulose <-> NDP-2-amino-4-oxo-2,6-dideoxy-D-galactose  (cytosol)

60648. MNXR114730_c
   NDP-2-amino-2,6-dideoxy-D-galactose <-> NDP-2-amino-4-oxo-2,6-dideoxy-D-galactose  (cytosol)

60649. MNXR114731_c
   NDP-2-amino-2,6-dideoxy-D-galactose <-> NDP-2-methylamino-2,6-dideoxy-D-galactose  (cytosol)

60650. MNXR114759_c
   dTDP-4-amino-4,6-dideoxy-5-C-methyl-L-mannose <-> dTDP-4-oxo-5-C-methyl-L-rhamnose  (cytosol)

60651. MNXR114760_c
   dTDP-4-amino-4,6-dideoxy-5-C-methyl-L-mannose <-> dTDP-4-dimethylamino-4,6-dideoxy-5-C-methyl-L-mannose  (cytosol)

60652. MNXR114761_c
   dTDP-4-oxo-alpha-D-xylose <-> dTDP-3-methyl-4-oxo-alpha-D-ribopyranose  (cytosol)

60653. MNXR114762_c
   dTDP-3-methyl-4-oxo-alpha-D-ribopyranose <-> dTDP-madurosamine  (cytosol)

60654. MNXR114768_c
   dTDP-4-oxo-alpha-D-xylose <-> dTDP-4-oxo-2-deoxy-alpha-D-pentos-2-ene + H2O  (cytosol)

60655. MNXR114783_c
   (1R,10aS)-1,4,10,10a-tetrahydrophenazine-1,6-dicarboxylate + H2O2 <-> O2 + (1R,6R)-1,4,5,5a,6,9-hexahydrophenazine-1,6-dicarboxylate  (cytosol)

60656. MNXR114787_c
   2 H(+) + (1R,6R)-1,4,5,5a,6,9-hexahydrophenazine-1,6-dicarboxylate + 2 H2O <-> 2 (1R,6S)-6-amino-5-oxocyclohex-2-ene-1-carboxylate  (cytosol)

60657. MNXR113119_c
   (5S,6S)-6-amino-5-hydroxycyclohexa-1,3-diene-1-carboxyate <-> (1R,6S)-6-amino-5-oxocyclohex-2-ene-1-carboxylate  (cytosol)

60658. MNXR114860_c
   (1R,5aS,6R)-4a-Hydroxy-1,4,4a,5,5a,6,9,10a-octahydrophenazine-1,6-dicarboxylate + H2O <-> 2 (1R,6S)-6-amino-5-oxocyclohex-2-ene-1-carboxylate  (cytosol)

60659. MNXR114861_c
   (1R,5aS,6R)-4a-Hydroxy-1,4,4a,5,5a,6,9,10a-octahydrophenazine-1,6-dicarboxylate <-> 2 H(+) + (1R,6R)-1,4,5,5a,6,9-hexahydrophenazine-1,6-dicarboxylate + H2O  (cytosol)

60660. MNXR114862_c
   CO2 + (1R,10aS)-1,4,10,10a-tetrahydrophenazine-1-carboxylate + H2O2 <-> H(+) + O2 + (1R,6R)-1,4,5,5a,6,9-hexahydrophenazine-1,6-dicarboxylate  (cytosol)

60661. MNXR176246_c
   CO2 + H2O2 + 5,10-dihydrophenazine-1,6-dicarboxylate <-> O2 + (1R,6R)-1,4,5,5a,6,9-hexahydrophenazine-1,6-dicarboxylate  (cytosol)

60662. MNXR114784_c
   (1R,10aS)-1,4,10,10a-tetrahydrophenazine-1,6-dicarboxylate + O2 <-> (5aS)-5,5a-dihydrophenazine-1,6-dicarboxylate + H2O2  (cytosol)

60663. MNXR114866_c
   (5aS)-5,5a-dihydrophenazine-1,6-dicarboxylate <-> 5,10-dihydrophenazine-1,6-dicarboxylate  (cytosol)

60664. MNXR114867_c
   H2O2 + phenazine-1,6-dicarboxylate <-> O2 + 5,10-dihydrophenazine-1,6-dicarboxylate  (cytosol)

60665. MNXR114800_c
   3-Vinyl bacteriochlorophyllide d + H2O <-> Bacteriochlorophyllide d  (cytosol)

60666. MNXR150494_c
   (2E,6E)-farnesyl diphosphate + Bacteriochlorophyllide d <-> diphosphate + Bacteriochlorophyll d  (cytosol)

60667. MNXR114864_c
   CO2 + 5,10-dihydrophenazine + H2O2 <-> H(+) + (1R)-1,4,5,10-tetrahydrophenazine-1-carboxylate + O2  (cytosol)

60668. MNXR114786_c
   (1R)-1,4,5,10-tetrahydrophenazine-1-carboxylate + O2 <-> 5,10-dihydrophenazine 1-carboxylate + H2O2  (cytosol)

60669. MNXR114868_c
   (10aS)-10,10a-dihydrophenazine-1-carboxylate <-> 5,10-dihydrophenazine 1-carboxylate  (cytosol)

60670. MNXR114869_c
   5,10-dihydrophenazine 1-carboxylate + O2 <-> H2O2 + phenazine-1-carboxylate  (cytosol)

60671. MNXR137798_c
   CO2 + phenazine-1-carboxylate + 2 H2O <-> 2 (5S,6S)-6-amino-5-hydroxycyclohexa-1,3-diene-1-carboxyate  (cytosol)

60672. MNXR114863_c
   (1R)-1,4,5,10-tetrahydrophenazine-1-carboxylate <-> (1R,10aS)-1,4,10,10a-tetrahydrophenazine-1-carboxylate  (cytosol)

60673. MNXR114785_c
   (1R,10aS)-1,4,10,10a-tetrahydrophenazine-1-carboxylate + O2 <-> (10aS)-10,10a-dihydrophenazine-1-carboxylate + H2O2  (cytosol)

60674. MNXR121093_c
   (1R)-1,4,5,10-tetrahydrophenazine-1-carboxylate + O2 <-> (10aS)-10,10a-dihydrophenazine-1-carboxylate + H2O2  (cytosol)

60675. MNXR114865_c
   5,10-dihydrophenazine + O2 <-> H2O2 + phenazine  (cytosol)

60676. MNXR115116_c
   cyclodextrin <-> a (1->4)-alpha-D-glucan  (cytosol)

60677. MNXR115391_c
   a (1,4)-alpha-glucan containing a (1->6)-alpha-D-glucan branch + H2O <-> 2 a (1->4)-alpha-D-glucan  (cytosol)

60678. MNXR118644_c
   a (1,6)-alpha-D-glucosyl-(1,4)-alpha-glucan <-> a (1->4)-alpha-D-glucan  (cytosol)

60679. MNXR164076_c
   a (1->4)-alpha-D-glucan <-> a GlgE-glycogen  (cytosol)

60680. MNXR115122_c
   an acceptor xyloglucan with xyloglucanyl segment + a donor Xyloglucan with cleaved xyloglucanyl segment <-> an acceptor xyloglucan + a donor xyloglucan  (cytosol)

60681. MNXR115183_c
   a 3-hydroxy-3-methylglutaryl-CoA reductase + ATP <-> a 3-hydroxy-3-methylglutaryl-CoA reductase-phosphate + ADP  (cytosol)

60682. MNXR115191_c
   an IkappaB protein + ATP <-> a phosphorylated IkappaB protein + ADP  (cytosol)

60683. MNXR115192_c
   beta-Adrenergic receptor + ATP <-> a phosphorylated beta-adrenergic receptor + ADP  (cytosol)

60684. MNXR174193_c
   a phosphorylated beta-adrenergic receptor + ADP <-> ATP + Beta-adrenergic-receptors  (cytosol)

60685. MNXR115193_c
   a G protein-coupled receptor + ATP <-> a phosphorylated G protein-coupled receptor + ADP  (cytosol)

60686. MNXR115195_c
   a [pyruvate dehydrogenase E1 alpha subunit]-L-serine phosphate + ADP <-> a [pyruvate dehydrogenase E1 alpha subunit]-L-serine + ATP  (cytosol)

60687. MNXR115292_c
   a [pyruvate dehydrogenase E1 alpha subunit]-L-serine phosphate + H2O <-> a [pyruvate dehydrogenase E1 alpha subunit]-L-serine + phosphate  (cytosol)

60688. MNXR115196_c
   elongation factor 2 + ATP <-> phosphorylated elongation-factor 2 + ADP  (cytosol)

60689. MNXR115197_c
   a protein containing a phosphorylated (L-serine/L-threonine)-L-proline motif + ADP <-> a protein containing an (L-serine/L-threonine)-L-proline motif + ATP  (cytosol)

60690. MNXR115198_c
   a [MAP kinase kinase] (L-serine/L-threonine) phosphate + ADP <-> a [MAP kinase kinase]-(L-serine/L-threonine) + ATP  (cytosol)

60691. MNXR115202_c
   a phosphorylated branched-chain 2-keto acid dehydrogenase + ADP <-> a branched-chain 2-keto acid dehydrogenase + ATP  (cytosol)

60692. MNXR115203_c
   phosphorylated [tyrosine-3-monooxygenase] + ADP <-> [tyrosine-3-monooxygenase] + ATP  (cytosol)

60693. MNXR115204_c
   Fas-activated serine/threonine protein + ATP <-> Fas-activated serine/threonine phosphoprotein + ADP  (cytosol)

60694. MNXR115205_c
   Goodpasture antigen-binding protein + ATP <-> Goodpasture antigen-binding phosphoprotein + ADP  (cytosol)

60695. MNXR115269_c
   DNA combined with exogenous DNA to form a recombinational junction + H2O <-> resolution of recombinational junction formation of two intact strands  (cytosol)

60696. MNXR174261_c
   DNA combined with exogenous DNA to form a recombinational junction <-> resolution of recombinational junction formation of two intact strands  (cytosol)

60697. MNXR115270_c
   a supercoiled plasma DNA + H2O <-> a linear DNA duplexes  (cytosol)

60698. MNXR115282_c
   5S-rRNA precursor + 2 H2O <-> a mature 5S-rRNA + 2 a double-stranded oligonucleotide  (cytosol)

60699. MNXR115293_c
   a hydroxymethylglutaryl-CoA reductase (NADPH) phosphate + H2O <-> a hydroxymethylglutaryl-CoA reductase (NADPH) + phosphate  (cytosol)

60700. MNXR115294_c
   a 3-methyl-2-oxobutanoate dehydrogenase + phosphate <-> a phosphorylated-3-methyl-2-oxobutanoate dehydrogenase + H2O  (cytosol)

60701. MNXR115315_c
   an unbranched alpha-(1,6)-D-mannan + H2O <-> 2 a 1,6-alpha-D-mannosyloligosaccharide  (cytosol)

60702. MNXR115328_c
   a capsular polysaccharide with 3-deoxy-D-manno-2-octulosonate + H2O <-> a tetrasaccharide comprising two repeating units  (cytosol)

60703. MNXR115386_c
   2 beta-D-Glucan <-> a beta-D-glucan with a C3-substituted glucose + H2O  (cytosol)

60704. MNXR115413_c
   a glycopeptide-D-mannosyl-N4-(N-acetyl-D-glucosaminyl)2-asparagine + H2O <-> a glycopeptide-D-mannosyl-N4-N-acetyl-D-glucosamine + N-acetyl-D-glucosamine-asparagine  (cytosol)

60705. MNXR115423_c
   a glycol <-> an epoxide + H2O  (cytosol)

60706. MNXR115463_c
   meso-diaminopimeloyl-alanine + N-acetylmuramoyl-L-ala-D-glu <-> N-acetylmuramoyl-L-ala-D-glu-(L)-meso-diaminopimelate -(L)-D-ala + H2O  (cytosol)

60707. MNXR115469_c
   complement component protein C4 + H2O <-> complement component protein C4a + complement component protein C4b  (cytosol)

60708. MNXR174435_c
   complement component protein C4 <-> complement component protein C4a + complement component protein C4b  (cytosol)

60709. MNXR115484_c
   complement component protein C4c + complement component protein C4d <-> complement component protein C4b + H2O  (cytosol)

60710. MNXR115470_c
   cleaved type-1 transmembrane proteins <-> type-1 transmembrane proteins + H2O  (cytosol)

60711. MNXR174436_c
   cleaved type-1 transmembrane proteins <-> type-1 transmembrane proteins  (cytosol)

60712. MNXR115471_c
   a cleaved C5a anaphylatoxin (inactivated) <-> C5a anaphylatoxin + H2O  (cytosol)

60713. MNXR115486_c
   a complement 5 alpha chain + H2O <-> a complement C5 alpha' chain + C5a anaphylatoxin  (cytosol)

60714. MNXR174448_c
   a complement 5 alpha chain <-> a complement C5 alpha' chain + C5a anaphylatoxin  (cytosol)

60715. MNXR174437_c
   a cleaved C5a anaphylatoxin (inactivated) <-> C5a anaphylatoxin  (cytosol)

60716. MNXR115472_c
   an ester of hydrophobic-amino acids + H2O <-> 2 nonpolar amino acid  (cytosol)

60717. MNXR174438_c
   an ester of hydrophobic-amino acids <-> 2 nonpolar amino acid  (cytosol)

60718. MNXR115473_c
   an NS3-NS4A-NS4B-NS5A-NS5B-polyprotein + H2O <-> an NS3 polyprotein peptidase + an NS4A protein + an NS4B protein + an NS5A protein + an NS5B protein  (cytosol)

60719. MNXR174439_c
   an NS3-NS4A-NS4B-NS5A-NS5B-polyprotein <-> an NS3 polyprotein peptidase + an NS4A protein + an NS4B protein + an NS5A protein + an NS5B protein  (cytosol)

60720. MNXR115474_c
   an [Equine arteritis virus RNA-directed RNA polymerase] + an [Equine arteritis virus helicase] + an [Equine arteritis virus non-structural protein 11] + an [Equine arteritis virus non-structural protein 12] + an [Equine arteritis virus non-structural protein 5] + an [Equine arteritis virus non-structural protein 6] + an [Equine arteritis virus non-structural protein 7] + an [Equine arteritis virus non-structural protein 8] <-> an [Equine arteritis virus replicase polyprotein 1ab] + H2O  (cytosol)

60721. MNXR174440_c
   an [Equine arteritis virus RNA-directed RNA polymerase] + an [Equine arteritis virus helicase] + an [Equine arteritis virus non-structural protein 11] + an [Equine arteritis virus non-structural protein 12] + an [Equine arteritis virus non-structural protein 5] + an [Equine arteritis virus non-structural protein 6] + an [Equine arteritis virus non-structural protein 7] + an [Equine arteritis virus non-structural protein 8] <-> an [Equine arteritis virus replicase polyprotein 1ab]  (cytosol)

60722. MNXR115475_c
   an IPNV structural polyprotein pVP2-VP4-VP3 + H2O <-> an IPNV capsid protein pVP2 + an IPNV capsid assembly protein VP3 + an IPNV protease VP4  (cytosol)

60723. MNXR174441_c
   an IPNV structural polyprotein pVP2-VP4-VP3 <-> an IPNV capsid protein pVP2 + an IPNV capsid assembly protein VP3 + an IPNV protease VP4  (cytosol)

60724. MNXR115476_c
   a SpoIVB peptidase Precursor + H2O <-> a SpoIVB peptidase  (cytosol)

60725. MNXR174442_c
   a SpoIVB peptidase Precursor <-> a SpoIVB peptidase  (cytosol)

60726. MNXR115477_c
   a renin-2 heavy chain + a renin-2 light chain <-> a renin-2 precursor + H2O  (cytosol)

60727. MNXR174443_c
   a renin-2 heavy chain + a renin-2 light chain <-> a renin-2 precursor  (cytosol)

60728. MNXR115480_c
   a factor IX + H2O <-> a factor IXa  (cytosol)

60729. MNXR174445_c
   a factor IX <-> a factor IXa  (cytosol)

60730. MNXR115482_c
   a factor VII + H2O <-> a factor VIIa  (cytosol)

60731. MNXR174447_c
   a factor VII <-> a factor VIIa  (cytosol)

60732. MNXR115483_c
   activated complement subcomponent C1s <-> complement subcomponent C1s + H2O  (cytosol)

60733. MNXR115485_c
   complement factor Ba + complement factor Bb <-> complement factor B + H2O  (cytosol)

60734. MNXR115494_c
   fragments of immunoglobulin A <-> an immunoglobulin A + H2O  (cytosol)

60735. MNXR115500_c
   active clotting enzyme <-> limulus proclotting enzyme + H2O  (cytosol)

60736. MNXR115502_c
   cleaved repressor LexA <-> repressor LexA + H2O  (cytosol)

60737. MNXR174460_c
   cleaved repressor LexA <-> repressor LexA  (cytosol)

60738. MNXR115506_c
   viral precursor polyprotein + 4 H2O <-> 5 viral precursor polyprotein fragments  (cytosol)

60739. MNXR174464_c
   viral precursor polyprotein + H2O <-> viral precursor polyprotein fragments  (cytosol)

60740. MNXR115507_c
   kissper + kith <-> kiwellin + H2O  (cytosol)

60741. MNXR115508_c
   larger subunit of tyrosine aminotransferase + H2O <-> smaller subunit of tyrosine aminotransferase  (cytosol)

60742. MNXR115512_c
   mature pro-interleukin-1beta <-> pro-interleukin-1beta + H2O  (cytosol)

60743. MNXR115519_c
   a 3C-like protease + an NTPase + a protein p22 + a protein p48 + an RNA-directed RNA polymerase <-> a Norovirus ORF1 protein + H2O  (cytosol)

60744. MNXR174469_c
   a 3C-like protease + an NTPase + a protein p22 + a protein p48 + an RNA-directed RNA polymerase <-> a Norovirus ORF1 protein  (cytosol)

60745. MNXR115520_c
   a mature small ubiquitin-like modifier (SUMO) peptide <-> a small ubiquitin-like modifier (SUMO) propeptide + H2O  (cytosol)

60746. MNXR174470_c
   a mature small ubiquitin-like modifier (SUMO) peptide <-> a small ubiquitin-like modifier (SUMO) propeptide  (cytosol)

60747. MNXR115521_c
   angiotensin I + a cleaved angiotensinogen <-> Angiotensinogen + H2O  (cytosol)

60748. MNXR174471_c
   angiotensin I + a cleaved angiotensinogen <-> Angiotensinogen  (cytosol)

60749. MNXR115530_c
   an immunoglobulin IgA1 + H2O <-> fragments of immunoglobulin IgA1  (cytosol)

60750. MNXR174480_c
   an immunoglobulin IgA1 <-> fragments of immunoglobulin IgA1  (cytosol)

60751. MNXR115628_c
   a protein with correct disulfide bonds <-> a protein with incorrect disulfide bonds  (cytosol)

60752. MNXR115631_c
   a negatively supercoiled DNA <-> a relaxed DNA  (cytosol)

60753. MNXR115638_c
   diphosphate + an L-pyrrolysyl-[tRNAPyl] + AMP <-> ATP + L-pyrrolysine + a tRNAPyl  (cytosol)

60754. MNXR113401_c
   L-pyrrolysine + H2O <-> (2R,3R)-3-Methylglutamyl-5-semialdehyde-N6-lysine  (cytosol)

60755. MNXR150341_c
   diphosphate + AMP + L-Pyrrolysyl-tRNA(Pyl) <-> ATP + L-pyrrolysine + a tRNAPyl  (cytosol)

60756. MNXR150342_c
   diphosphate + AMP + L-Pyrrolysyl-tRNA(Pyl) <-> ATP + L-pyrrolysine + a tRNAPyl  (cytosol)

60757. MNXR166014_c
   tRNA(Pyl) + ATP + L-pyrrolysine <-> L-pyrrolysyl-tRNA(Pyl) + diphosphate + AMP  (cytosol)

60758. MNXR115791_c
   a nucleoside 2',3'-cyclic phosphate + H2O <-> a ribonucleoside 3'-phosphate  (cytosol)

60759. MNXR115826_c
   a phosphorylated isocitrate dehydrogenase + H2O <-> an isocitrate dehydrogenase + phosphate  (cytosol)

60760. MNXR116126_c
   a phosphorylated isocitrate dehydrogenase + ADP <-> an isocitrate dehydrogenase + ATP  (cytosol)

60761. MNXR115827_c
   dephospho-[hydroxymethylglutaryl-CoA reductase (NADPH)] kinase + ATP <-> [hydroxymethylglutaryl-CoA reductase (NADPH)] kinase + ADP  (cytosol)

60762. MNXR115832_c
   diphosphate + AMP + omega-dicarboxyl-CoA <-> ATP + CoA + a dicarboxylate  (cytosol)

60763. MNXR115956_c
   H(+) + ADP + D-hamamelose 2'-phosphate <-> ATP + D-Hamamelose  (cytosol)

60764. MNXR108408_c
   H(+) + ATP + D-Hamamelose <-> ADP + D-Hamamelose 2(1)-phosphate  (cytosol)

60765. MNXR115988_c
   (6R)-isopiperitenone <-> piperitenone  (cytosol)

60766. MNXR166151_c
   piperitenone <-> isopiperitenone  (cytosol)

60767. MNXR115990_c
   a kanamycin + ATP <-> ADP + a kanamycin 3'-phosphate  (cytosol)

60768. MNXR116011_c
   4 benzenediols + O2 <-> 4 benzosemiquinones + 2 H2O  (cytosol)

60769. MNXR116116_c
   2 a phenolic donor + H2O2 <-> 2 a phenolic radical donor + 2 H2O  (cytosol)

60770. MNXR175631_c
   a phenolic donor + H2O2 <-> 2 a phenolic radical donor + 2 H2O  (cytosol)

60771. MNXR116142_c
   a 5'-triphospho-purine-[mRNA] + H2O <-> a diphospho-5'-purine-3'-[mRNA] + phosphate  (cytosol)

60772. MNXR116146_c
   2 H2O2 + oxidized polyvinyl alcohol(n) <-> polyvinyl alcohol(n) + 2 O2  (cytosol)

60773. MNXR116173_c
   a pyruvate kinase + phosphate <-> a phosphorylated pyruvate kinase + H2O  (cytosol)

60774. MNXR116249_c
   H(+) + L-rhamnulose 1-phosphate + ADP <-> ATP + L-rhamnulofuranose  (cytosol)

60775. MNXR116274_c
   tetrahydroxoborate + (2S,4S)-2-methyl-2,3,3,4-tetrahydroxytetrahydrofuran <-> autoinducer-2 + 2 H2O  (cytosol)

60776. MNXR116293_c
   N-(3-oxododecanoyl)-L-homoserine lactone + H2O <-> H(+) + N-(3-oxododecanoyl)-L-homoserine  (cytosol)

60777. MNXR116295_c
   N-(3-oxohexanoyl)-L-homoserine lactone + H2O <-> H(+) + N-(3-oxohexanoyl)-L-homoserine  (cytosol)

60778. MNXR116324_c
   H(+) + 5-chloro-2-methyl-maleylacetate <-> 5-chloro-2-methyl-dienelactone + H2O  (cytosol)

60779. MNXR116326_c
   H(+) + 2-chloro-3-methyl-maleylacetate <-> 2-chloro-3-methyl-dienelactone + H2O  (cytosol)

60780. MNXR116327_c
   2,5-dichloro-4-methyl-muconolactone <-> H(+) + 2,5-dichloro-3-methyl-muconate  (cytosol)

60781. MNXR116319_c
   2 H(+) + 2,5-dichloro-3-methyl-muconate <-> O2 + 3,6-dichloro-4-methylcatechol  (cytosol)

60782. MNXR116334_c
   3-chloro-5-fluorocatechol + O2 <-> 2 H(+) + 2-chloro-4-fluoromuconate  (cytosol)

60783. MNXR116338_c
   2-chloro-4-fluoromuconolactone <-> H(+) + 2-chloro-4-fluoromuconate  (cytosol)

60784. MNXR116335_c
   H(+) + 4-chloro-2-fluoromuconate <-> 3-chloro-6-fluorocatechol + O2  (cytosol)

60785. MNXR116336_c
   2 H(+) + 4-chloro-2-fluoromuconate <-> 5-chloro-3-fluorocatechol + O2  (cytosol)

60786. MNXR116360_c
   H(+) + 6-chloro-2-hydroxy-4-carboxymuconate-6-semialdehyde <-> O2 + 5-chloroprotocatechuate  (cytosol)

60787. MNXR116394_c
   3,3',5-triiodo-L-thyronine + MNXM9214[c] <-> 3,3',5-triiodo-L-thyronine residue + H2O  (cytosol)

60788. MNXR116411_c
   3,3',5-triiodo-L-thyronine <-> Tiratricol (INN)  (cytosol)

60789. MNXR116413_c
   3,3',5-triiodo-L-thyronine <-> thyronamine  (cytosol)

60790. MNXR116438_c
   a (3R,7Z)-3-hydroxytetradec-7-enoyl-[acp] <-> a (2E,7Z)-tetradeca-2,7-dienoyl-[acp] + H2O  (cytosol)

60791. MNXR116442_c
   O-[S-(3R)-hydroxy-(9Z)-hexadecenoylpantetheine-4'-phosphoryl]-L-serine residue <-> O-[S-(2E,9Z-hexadecadienoylpantetheine)-4'-phosphoryl]-L-serine residue + H2O  (cytosol)

60792. MNXR116497_c
   5-hydroxymethylfurfural + H2O2 <-> O2 + 2,5-furandimethanol  (cytosol)

60793. MNXR116517_c
   beta-hematin <-> 2 Fe(III)-heme b  (cytosol)

60794. MNXR116519_c
   a factor XI + H2O <-> a factor XIa  (cytosol)

60795. MNXR175834_c
   a factor XI <-> a factor XIa  (cytosol)

60796. MNXR116521_c
   Protein C + H2O <-> an activated protein C  (cytosol)

60797. MNXR175836_c
   Protein C <-> an activated protein C  (cytosol)

60798. MNXR116542_c
   echinatin <-> 2'-O-methyllicodione  (cytosol)

60799. MNXR116595_c
   unsaturated archaetidylinositol phosphate + H2O <-> unsaturated archaetidylinositol + phosphate  (cytosol)

60800. MNXR116596_c
   CO2 + archaetidylethanolamine <-> H(+) + archaetidylserine  (cytosol)

60801. MNXR116637_c
   H(+) + diphosphate + desferrioxamine E + AMP <-> ATP + desferrioxamine G  (cytosol)

60802. MNXR116641_c
   5'-alpha-carboxylmethylbutylhydroxychroman <-> 13-hydroxy-alpha-tocopherol  (cytosol)

60803. MNXR116642_c
   5'-alpha-carboxylmethylbutylhydroxychroman <-> alpha-CEHC  (cytosol)

60804. MNXR116646_c
   H(+) + diphosphate + putrebactin + AMP <-> pre-putrebactin + ATP  (cytosol)

60805. MNXR116649_c
   H(+) + diphosphate + alcaligin + AMP <-> pre-alcaligin + ATP  (cytosol)

60806. MNXR116648_c
   H(+) + diphosphate + pre-alcaligin + AMP <-> ATP + 2 3-[4-amino-3-hydroxybutyl]-hydroxy-carbamoyl-propanoate  (cytosol)

60807. MNXR116650_c
   H(+) + diphosphate + 1,12-Dihydroxy-1,6,12,17-tetraazacyclodocosane-2,5,13,16-tetrone + AMP <-> pre-bisucaberin + ATP  (cytosol)

60808. MNXR116694_c
   6-hydroxy-2-(4-hydroxy-phenoxymethylene)-benzofuran-3-one <-> 6-hydroxy-2-(6-oxo-1-oxaspiro[2.5]octa-4,7-dien-2-yl)-1-benzofuran-3-one  (cytosol)

60809. MNXR116695_c
   6-hydroxy-2-[hydroxy-(4-hydroxyphenyl)methyl]-1-benzofuran-3-one <-> hispidol + H2O  (cytosol)

60810. MNXR116707_c
   an unwound RNA + ADP + phosphate <-> wound RNA + ATP + H2O  (cytosol)

60811. MNXR116708_c
   a cycloisomaltooligosaccharide <-> a (1->6)-alpha-D-glucan  (cytosol)

60812. MNXR116729_c
   a degraded product of von willebrand factor <-> Vonicog alfa (USAN) + H2O  (cytosol)

60813. MNXR175933_c
   a degraded product of von willebrand factor <-> Vonicog alfa (USAN)  (cytosol)

60814. MNXR116730_c
   a protein with sequence SGFRK-NH2 + a protein with-sequence TSAVLQ <-> a protein with sequence TSAVLQSGFRK-NH2 + H2O  (cytosol)

60815. MNXR175934_c
   a protein with sequence SGFRK-NH2 + a protein with-sequence TSAVLQ <-> a protein with sequence TSAVLQSGFRK-NH2  (cytosol)

60816. MNXR116734_c
   a protein with sequence GKFKK + a protein with sequence SGVFTQ <-> a protein with sequence SGVTFQGKFKK + H2O  (cytosol)

60817. MNXR175938_c
   a protein with sequence GKFKK + a protein with sequence SGVFTQ <-> a protein with sequence SGVTFQGKFKK  (cytosol)

60818. MNXR116735_c
   a mature P17 matrix + a p24 capsid protein <-> an authentic SQNY-PIVQ cleavage site + H2O  (cytosol)

60819. MNXR175939_c
   a mature P17 matrix + a p24 capsid protein <-> an authentic SQNY-PIVQ cleavage site  (cytosol)

60820. MNXR116764_c
   H(+) + 6-(2-amino-2-carboxylatoethyl)-1,2,3,4-tetrahydroquinoline-2,4-dicarboxylate + H2O <-> 2-amino-4-[3-(2-amino-2-carboxylatoethyl)-6-oxocyclohexa-1,4-dien-1-yl]pentanedioate  (cytosol)

60821. MNXR116763_c
   2-amino-4-[3-(2-amino-2-carboxylatoethyl)-6-oxocyclohexa-1,4-dien-1-yl]pentanedioate <-> 2-amino-4-[5-(2-amino-2-carboxylatoethyl)-2-hydroxyphenyl]pentanedioate  (cytosol)

60822. MNXR116782_c
   Deguelin <-> tephrosin  (cytosol)

60823. MNXR116786_c
   hydantoin + H2O <-> N-carbamoylglycine  (cytosol)

60824. MNXR116790_c
   auricolate <-> 12R-HODE  (cytosol)

60825. MNXR116801_c
   lachnanthocarpone <-> 1-phenyl-7-(3,4-dihydroxyphenyl)-hepta-1,3-dien-5-one  (cytosol)

60826. MNXR116803_c
   4-[(4E,6E)-3-oxo-7-phenylhepta-4,6-dien-1-yl]cyclohexa-3,5-diene-1,2-dione <-> 1-phenyl-7-(3,4-dihydroxyphenyl)-hepta-1,3-dien-5-one  (cytosol)

60827. MNXR116805_c
   1-phenyl-7-(3,4-dihydroxyphenyl)-hepta-1,3-dien-5-one <-> (4E,6E)-1-(4-hydroxyphenyl)-7-phenylhepta-4,6-dien-3-one  (cytosol)

60828. MNXR116802_c
   lachnanthocarpone <-> anigorufone  (cytosol)

60829. MNXR116804_c
   4-[(4E,6E)-3-oxo-7-phenylhepta-4,6-dien-1-yl]cyclohexa-3,5-diene-1,2-dione <-> anigorufone  (cytosol)

60830. MNXR116809_c
   2-Methoxy-9-phenyl-1H-phenalen-1-one <-> anigorufone  (cytosol)

60831. MNXR116825_c
   beta-fenchene + 2 O2 <-> CO2 + beta-fenchocamphorone + H2O  (cytosol)

60832. MNXR116826_c
   a 1,2-diacyl-sn-glycerol 3-phosphate + phosphate <-> a 1,2-diacyl-sn-glycerol 3-diphosphate + H2O  (cytosol)

60833. MNXR118028_c
   a 1,2-diacyl-sn-glycerol 3-phosphate + ATP <-> ADP + a 1,2-diacyl-sn-glycerol 3-diphosphate  (cytosol)

60834. MNXR116882_c
   a carboxy-adenylated + diphosphate <-> a small subunit of molybdopterin synthase + ATP  (cytosol)

60835. MNXR116898_c
   16,17-dihydro-16alpha,17-dihydroxy gibberellin A4 <-> 16alpha,17-epoxy gibberellin A4  (cytosol)

60836. MNXR116899_c
   16,17-dihydro-16alpha,17-dihydroxy gibberellin A12 <-> 16alpha, 17-epoxy gibberellin A12  (cytosol)

60837. MNXR116900_c
   16, 17-dihydro-16alpha, 17-dihydroxy gibberellin A9 <-> 16alpha, 17-epoxy gibberellin A9  (cytosol)

60838. MNXR116942_c
   4-Methylthiobutylhydroximoyl-cysteinylglycine + H2O <-> 4-Methylthiobutylthiohydroximate + Ser-Gly  (cytosol)

60839. MNXR116943_c
   (E)-1-(L-cysteinylglycin-S-yl)-N-hydroxy-omega-(methylsulfanyl)pentan-1-imine + H2O <-> Ser-Gly + (E)-omega-(methylsulfanyl)pentyl-thiohydroximate  (cytosol)

60840. MNXR116944_c
   (E)-1-(L-cysteinylglycin-S-yl)-N-hydroxy-omega-(methylsulfanyl)hexan-1-imine + H2O <-> Ser-Gly + (E)-omega-(methylsulfanyl)hexyl-thiohydroximate  (cytosol)

60841. MNXR116945_c
   (E)-1-(L-cysteinylglycin-S-yl)-N-hydroxy-omega-(methylsulfanyl)heptan-1-imine + H2O <-> Ser-Gly + (E)-omega-(methylsulfanyl)heptyl-thiohydroximate  (cytosol)

60842. MNXR116946_c
   (E)-1-(L-cysteinylglycin-S-yl)-N-hydroxy-omega-(methylsulfanyl)octan-1-imine + H2O <-> Ser-Gly + (E)-omega-(methylsulfanyl)octyl-thiohydroximate  (cytosol)

60843. MNXR116947_c
   (E)-1-(L-cysteinylglycin-S-yl)-N-hydroxy-omega-(methylsulfanyl)nonan-1-imine + H2O <-> Ser-Gly + 9-[(methylthio)nonyl]thiohydroximic acid  (cytosol)

60844. MNXR121469_c
   an (E)-1-(L-cysteinylglycin-S-yl)-N-hydroxy-omega-(methylsulfanyl)alkan-1-imine + H2O <-> an (E)-omega-(methylsulfanyl)alkyl-thiohydroximate + Ser-Gly  (cytosol)

60845. MNXR140229_c
   (Z)-1-(glycyl-L-cystein-S-yl)-2-phenylacetohydroximate + H2O <-> H(+) + (Z)-2-phenyl-1-thioacetohydroximate + Ser-Gly  (cytosol)

60846. MNXR140230_c
   (E)-1-(glycyl-L-cystein-S-yl)-2-(1H-indol-3-yl)acetohydroximate + H2O <-> H(+) + (E)-2-(1H-indol-3-yl)-1-thioacetohydroximate + Ser-Gly  (cytosol)

60847. MNXR117073_c
   dimeric urushiol peroxide + H2O <-> O2 + 2 3-[(8Z,11E,13Z)-pentadeca-8,11,13-trien-1-yl] )catechol  (cytosol)

60848. MNXR176117_c
   dimeric urushiol <-> 2 3-[(8Z,11E,13Z)-pentadeca-8,11,13-trien-1-yl] )catechol  (cytosol)

60849. MNXR176118_c
   dimeric urushiol peroxide <-> O2 + 2 3-[(8Z,11E,13Z)-pentadeca-8,11,13-trien-1-yl] )catechol  (cytosol)

60850. MNXR176122_c
   8'-(3,4-dihydroxy-5-alkenyl)phenyl-3-[9'E,11'E,13'Z-pentadecatrienyl]catechol + H2O <-> O2 + 2 3-[(8Z,11E,13Z)-pentadeca-8,11,13-trien-1-yl] )catechol  (cytosol)

60851. MNXR117082_c
   3-oxotetradecanoyl-CoA + H2O <-> 3-oxotetradecanoic acid + CoA  (cytosol)

60852. MNXR117083_c
   CO2 + tridecan-2-one <-> 3-oxotetradecanoic acid  (cytosol)

60853. MNXR117099_c
   a beta-amyloid precursor protein + H2O <-> a beta-cleaved C-terminal membrane-associated APP peptide + a beta-cleaved soluble APP peptide  (cytosol)

60854. MNXR176143_c
   a beta-amyloid precursor protein <-> a beta-cleaved C-terminal membrane-associated APP peptide + a beta-cleaved soluble APP peptide  (cytosol)

60855. MNXR117103_c
   salicylate 2-O-beta-D-glucoside <-> 2,5-dihydroxybenzoic acid 2-O-beta-D-glucoside  (cytosol)

60856. MNXR117112_c
   H(+) + 5-chloro-5-deoxy-D-ribonate <-> 5-chloro-5-deoxy-D-ribono-gamma-lactone + H2O  (cytosol)

60857. MNXR117115_c
   5-chloro-5-deoxy-D-ribonate <-> 5-chloro-4-hydroxy-2-oxopentanoate + H2O  (cytosol)

60858. MNXR116353_c
   5-chloro-4-hydroxy-2-oxopentanoate <-> (3E)-5-chloro-2-oxopent-3-enoate + H2O  (cytosol)

60859. MNXR140168_c
   CO2 + (3E)-5-chloro-2-oxopent-3-enoate <-> H(+) + (3E)-2-chloro-5-oxohex-3-enedioate  (cytosol)

60860. MNXR140167_c
   (2Z,4Z)-2-chloro-5-hydroxyhexa-2,4-dienedioate <-> (3E)-2-chloro-5-oxohex-3-enedioate  (cytosol)

60861. MNXR175764_c
   5-chloro-4-hydroxy-2-oxopentanoate <-> (3Z)-5-chloro-2-oxopent-3-enoate + H2O  (cytosol)

60862. MNXR117117_c
   4-chloro-3-hydroxybutyryl-CoA <-> 4-chloro-crotonyl-CoA + H2O  (cytosol)

60863. MNXR117120_c
   H(+) + dehydroprephenate <-> CO2 + 3-(cyclohexa-1,3-dien-1-yl)-2-oxopropanoate + H2O  (cytosol)

60864. MNXR117133_c
   5-fluoro-5-deoxy-D-ribose 1-phosphate <-> 5-fluoro-5-deoxy-D-ribulose 1-phosphate  (cytosol)

60865. MNXR117145_c
   diphosphate + manoyl oxide <-> 8-hydroxycopalyl diphosphate  (cytosol)

60866. MNXR113599_c
   diphosphate + sclareol <-> 8-hydroxycopalyl diphosphate + H2O  (cytosol)

60867. MNXR117146_c
   diphosphate + 13-epi manoyl oxide <-> 8-hydroxycopalyl diphosphate  (cytosol)

60868. MNXR150783_c
   diphosphate + cis-abienol <-> 8-hydroxycopalyl diphosphate  (cytosol)

60869. MNXR150784_c
   diphosphate + cis-abienol <-> 8-hydroxycopalyl diphosphate  (cytosol)

60870. MNXR163511_c
   diphosphate + Manoyl oxide <-> 8-hydroxycopalyl diphosphate  (cytosol)

60871. MNXR165318_c
   diphosphate + (13E)-labdene-8alpha,15-diol <-> 8-hydroxycopalyl diphosphate + H2O  (cytosol)

60872. MNXR170301_c
   diphosphate + (13R)-manoyl oxide <-> 8-hydroxycopalyl diphosphate  (cytosol)

60873. MNXR176160_c
   diphosphate + labd-13-en-8alpha-,15 diol <-> 8-hydroxycopalyl diphosphate + H2O  (cytosol)

60874. MNXR117174_c
   2 H(+) + 3-[(4-amino-6-chloro-1,3,5-triazin-2-yl)amino]benzenesulfonate + phthalate + 2,2'-disulfonyl azobenzene + 2 H2O <-> Reactive Blue 5 + 2 H2O2  (cytosol)

60875. MNXR176177_c
   3-[(4-amino-6-chloro-1,3,5-triazin-2-yl)amino]benzenesulfonate + phthalate + 2,2'-disulfonyl azobenzene <-> Reactive Blue 5 + H2O2  (cytosol)

60876. MNXR117181_c
   a pseudouridine2457 in 23S rRNA <-> uridine2457 in 23S rRNA  (cytosol)

60877. MNXR117182_c
   a pseudouridine2604 in 23S rRNA <-> a uridine2604 in 23S rRNA  (cytosol)

60878. MNXR117183_c
   a pseudouridine2605 in 23S rRNA <-> uridine2605 in 23S rRNA  (cytosol)

60879. MNXR117184_c
   a pseudouridine1911/1915/1917 in 23S rRNA <-> a 23S rRNA uridine1911/1915/1917  (cytosol)

60880. MNXR117185_c
   a pseudouridine955/2504/2580 in 23S rRNA <-> uridine955/2504/2580 in 23S rRNA  (cytosol)

60881. MNXR117186_c
   a pseudouridine55 in tRNA <-> a uridine55 in tRNA  (cytosol)

60882. MNXR117187_c
   a uridine65 in tRNA <-> a pseudouridine65 in tRNA  (cytosol)

60883. MNXR117188_c
   a pseudouridine13 in tRNA <-> a uridine13 in tRNA  (cytosol)

60884. MNXR117189_c
   a pseudouridine32 in tRNA <-> a uridine32 in tRNA  (cytosol)

60885. MNXR117190_c
   a pseudouridine746 in 23S rRNA <-> uridine746 in 23S rRNA  (cytosol)

60886. MNXR117281_c
   N(6)-(3-O-phospho-D-ribulosyl)-L-lysine residue + ADP <-> N(6)-D-ribulosyl-L-lysine residue + ATP  (cytosol)

60887. MNXR117282_c
   N(6)-(3-O-phospho-D-psicosyl)-L-lysine residue + ADP <-> N(6)-(D-psicosyl)-L-lysine residue + ATP  (cytosol)

60888. MNXR117283_c
   N(6)-(D-fructosyl)-L-lysine(1+) residue + ATP <-> N(6)-(3-O-phospho-D-fructosyl)-L-lysine residue + ADP  (cytosol)

60889. MNXR117284_c
   N(6)-(D-erythrulosyl)-L-lysine residue + ATP <-> N(6)-(3-O-phospho-D-erythrulosyl)-L-lysine residue + ADP  (cytosol)

60890. MNXR117352_c
   a 1,2-diacyl-sn-glycerol 3-phosphate + an N-acylethanolamine <-> an N-acylphosphatidylethanolamine + H2O  (cytosol)

60891. MNXR117369_c
   15,16-DiHODE <-> 15(16)-EpODE + H2O  (cytosol)

60892. MNXR117370_c
   9(10)-EpODE + H2O <-> 9,10-DiHODE  (cytosol)

60893. MNXR117401_c
   diphosphate + 7-hydroxylauroyl-CoA + AMP <-> 7-hydroxydodecanoate + ATP + CoA  (cytosol)

60894. MNXR117449_c
   all-trans-4,4'-diapolycopene-4,4'-dioate <-> 4,4'-diapolycopenedioate glycosyl diester  (cytosol)

60895. MNXR117545_c
   agarotriose + neoagarotriose <-> agarohexaose + H2O  (cytosol)

60896. MNXR117591_c
   a carotenoid epsilon-end group <-> a carotenoid psi-end group  (cytosol)

60897. MNXR117592_c
   a carotenoid beta-end group <-> a carotenoid psi-end group  (cytosol)

60898. MNXR117593_c
   mitochondrial tRNA pseudouridine 27/28 <-> mitochondrial tRNA uridine 27/28  (cytosol)

60899. MNXR117594_c
   a 21S rRNA pseudouridine 2819 <-> a uridine2819 in 21S rRNA  (cytosol)

60900. MNXR117595_c
   a uridine31 in tRNA <-> a pseudouridine31 in tRNA  (cytosol)

60901. MNXR117596_c
   a pseudouridine54 in tRNA <-> a uridine54 in tRNA  (cytosol)

60902. MNXR117603_c
   a (2E,5Z)-alka-2,5-dienoyl-CoA + H2O2 <-> a (5Z)-alkan-5-enoyl-CoA + O2  (cytosol)

60903. MNXR117604_c
   a (2E,5Z)-alka-2,5-dienoyl-CoA <-> a (3E,5Z)-dienoyl-CoA  (cytosol)

60904. MNXR117662_c
   a leader sequence + an archaeal flagellin <-> an archaeal preflagellin + H2O  (cytosol)

60905. MNXR117716_c
   a uridine38/39 in tRNA <-> a pseudouridine38/39 in tRNA  (cytosol)

60906. MNXR117729_c
   3-oxo-23,24-bisnorchol-4,17(20)-dien-22-oyl-CoA + H2O <-> 17-hydroxy-3-oxo-4-pregnane-20-carboxyl-CoA  (cytosol)

60907. MNXR117783_c
   H(+) + 4-O-oxalyl-L-threonate <-> cyclic- 3,4-O-oxalyl-L-threonate + H2O  (cytosol)

60908. MNXR117787_c
   4-deoxy-L-erythro-hex-4-enopyranuronate <-> (4S,5S)-4,5-dihydroxy-2,6-dioxohexanoate  (cytosol)

60909. MNXR117799_c
   complement component protein C3b + H2O <-> complement component protein C3c + complement component protein C3d  (cytosol)

60910. MNXR117800_c
   CO2 + 5-hydroxy-4-oxopentanoate <-> H(+) + 2-hydroxy-3-oxoadipate  (cytosol)

60911. MNXR117852_c
   a (3R,7Z,10Z,13Z,16Z,19Z)-3-hydroxydocosa-7,10,13,16,19-pentaenoyl-[acp] <-> docosapentaenoyl-2-enoyl [acp] + H2O  (cytosol)

60912. MNXR117918_c
   H(+) + (2Z,4Z)-2-amino-5-formylhexa-2,4-dienedioate <-> O2 + 4-amino-3-hydroxybenzoate  (cytosol)

60913. MNXR176598_c
   H(+) + (2Z,4E)-5-amino-2-formylhexa-2,4-dienedioate <-> O2 + 4-amino-3-hydroxybenzoate  (cytosol)

60914. MNXR117923_c
   2 H(+) + (2Z,4Z)-2-amino-5-formylhexa-2,4-dienedioate <-> isocinchomeronic acid + H2O  (cytosol)

60915. MNXR176603_c
   2 H(+) + (2Z,4E)-5-amino-2-formylhexa-2,4-dienedioate <-> isocinchomeronic acid + H2O  (cytosol)

60916. MNXR118043_c
   a (3S)-11-cis-3-hydroxyretinol-[retinoid-binding protein] <-> a (3S)-all-trans-3-hydroxyretinol-[retinoid-binding protein]  (cytosol)

60917. MNXR118049_c
   a (3R)-all-trans-3-hydroxyretinol-[retinoid-binding protein] <-> a (3S)-all-trans-3-hydroxyretinol-[retinoid-binding protein]  (cytosol)

60918. MNXR118051_c
   an 11-cis-3-hydroxyretinol-[retinoid-binding protein] <-> an all-trans-3-hydroxyretinol-[retinoid-binding protein]  (cytosol)

60919. MNXR118151_c
   ribosyl hopane <-> formyl hopane  (cytosol)

60920. MNXR118166_c
   H(+) + asterrate <-> (2S)-bisdechlorogeodin + H2O  (cytosol)

60921. MNXR106366_c
   2 H(+) + 2 sulochrin + O2 <-> 2 (2S)-bisdechlorogeodin + 2 H2O  (cytosol)

60922. MNXR118210_c
   11-dehydro-15-oxo spinosyn macrolactone + H2O <-> 15-oxo spinosyn macrolactone  (cytosol)

60923. MNXR118209_c
   FADH2 + 15-oxo spinosyn macrolactone <-> H(+) + FAD + spinosyn macrolactone  (cytosol)

60924. MNXR118211_c
   11-dehydro-15-oxo spinosyn macrolactone <-> spinosyn tricyclic macrolactone  (cytosol)

60925. MNXR118213_c
   rhamnosyl tetracyclic spinosyn pseudoaglycone <-> rhamnosyl tricyclic spinosyn pseudoaglycone  (cytosol)

60926. MNXR118256_c
   linalyl beta-vicianoside + H2O <-> linalool + vicianose  (cytosol)

60927. MNXR135613_c
   (2E)-geranyl diphosphate + H2O <-> diphosphate + linalool  (cytosol)

60928. MNXR165643_c
   mandelonitrile + vicianose <-> (R)-vicianin + H2O  (cytosol)

60929. MNXR191252_c
   (R)-mandelonitrile + vicianose <-> Vicianin + H2O  (cytosol)

60930. MNXR191253_c
   mandelonitrile + vicianose <-> Vicianin + H2O  (cytosol)

60931. MNXR118284_c
   [a pyruvate, water dikinase]-phosphate + AMP <-> a pyruvate,water dikinase + ADP  (cytosol)

60932. MNXR118285_c
   [a pyruvate, water dikinase]-phosphate + phosphate <-> diphosphate + a pyruvate,water dikinase  (cytosol)

60933. MNXR118337_c
   an active [FeFe] hydrogenase subunit <-> an apo-[FeFe] hydrogenase subunit  (cytosol)

60934. MNXR118398_c
   an N10-formyl-7,8-dihydrofolate + H2O <-> 4a-hydroxy-N10-formyltetrahydrofolate  (cytosol)

60935. MNXR118473_c
   H(+) + 8-oxo-GMP + phosphate <-> 8-oxo-GDP + H2O  (cytosol)

60936. MNXR118507_c
   (E)-6'-hydroxyferulate <-> (Z)-6'-hydroxyferulate  (cytosol)

60937. MNXR118520_c
   1-phenyl-3-(3-C-glucosyl-2,4,6-trihydroxyphenyl)propane-1,3-dione <-> 8-C-glucosyl chrysin + H2O  (cytosol)

60938. MNXR118521_c
   1-phenyl-3-(3-C-glucosyl-2,4,6-trihydroxyphenyl)propane-1,3-dione <-> H(+) + 6-C-glucosyl chrysin + H2O  (cytosol)

60939. MNXR118547_c
   (Z)-3-(2,4-dihydroxyphenyl)-prop-2-enoate <-> 2,4-dihydroxycinnamate  (cytosol)